Organism: Mus musculus
Category: Metabolic
Propagated by homology from PW039281

Summary:
A triglyceride (TG, triacylglycerol, TAG, or triacylglyceride) is an ester derived from glycerol and three fatty acids. Triglycerides are the main constituents of body fat in humans and other animals, as well as vegetable fat. They are also present in the blood to enable the bidirectional transference of adipose fat and blood glucose from the liver, and are a major component of human skin oils (Wikipedia). De novo biosynthesis of triglycerides is also known as the phosphatidic acid pathway, and it is mainly associated with the liver and adipose tissue. All membrane-localized enzymes are coloured dark green in the image. First, dihydroxyacetone phosphate (or glycerone phosphate) from glycolysis is used by the cytosolic enzyme glycerol-3-phosphate dehydrogenase [NAD(+)] to synthesize sn-glycerol 3-phosphate. Second, the mitochondrial outer membrane enzyme glycerol-3-phosphate acyltransferase esterifies an acyl-group to the sn-1 position of sn-glycerol 3-phosphate to form 1-acyl-sn-glycerol 3-phosphate (lysophosphatidic acid or LPA). The next three steps are localized to the endoplasmic reticulum membrane. The enzyme 1-acyl-sn-glycerol-3-phosphate acyltransferase converts LPA into phosphatidic acid (1,2-diacyl-sn-glycerol 3-phosphate) by esterifying an acyl-group to the sn-2 position of the glycerol backbone. Next, magnesium-dependent phosphatidate phosphatase catalyzes the conversion of phosphatidic acid into diacylglycerol. Last, the enzyme diacylglycerol O-acyltransferase synthesizes triacylglycerol from diacylglycerol and a fatty acyl-CoA.

Steps:
1. NADH + Dihydroxyacetone phosphate + Hydrogen Ion => NAD + Glycerol 3-phosphate; enzyme: Glycerol-3-phosphate dehydrogenase [NAD(+)], cytoplasmic (Gpd1)
2. Anteisoheneicosanoyl-CoA + Glycerol 3-phosphate => Coenzyme A + LPA(a-21:0/0:0); enzyme: Glycerol-3-phosphate acyltransferase 1, mitochondrial (Gpam)
3. Transport: LPA(a-21:0/0:0) [Mitochondrial Outer Membrane] => LPA(a-21:0/0:0) [Endoplasmic Reticulum Membrane]
4. Anteisopentacosanoyl-CoA + LPA(a-21:0/0:0) => Coenzyme A + PA(a-21:0/a-25:0); enzyme: 1-acyl-sn-glycerol-3-phosphate acyltransferase beta (Agpat2)
5. Water + PA(a-21:0/a-25:0) => DG(a-21:0/a-25:0/0:0) + Phosphate; enzyme: Phosphatidate phosphatase LPIN1 (Lpin1)
6. DG(a-21:0/a-25:0/0:0) + Isotetradecanoyl-CoA => Coenzyme A + TG(a-21:0/a-25:0/i-14:0); enzyme: Diacylglycerol O-acyltransferase 1 (Dgat1)

Linked pathways:
Glycolysis via Dihydroxyacetone phosphate

Proteins:
Diacylglycerol O-acyltransferase 1 (Dgat1, Q9Z2A7); Glycerol-3-phosphate acyltransferase 1, mitochondrial (Gpam, Q61586); Phosphatidate phosphatase LPIN1 (Lpin1, Q91ZP3); 1-acyl-sn-glycerol-3-phosphate acyltransferase beta (Agpat2, Q8K3K7); Glycerol-3-phosphate dehydrogenase [NAD(+)], cytoplasmic (Gpd1, P13707)

Metabolites:
Anteisoheneicosanoyl-CoA; Anteisopentacosanoyl-CoA; Coenzyme A; DG(a-21:0/a-25:0/0:0); Dihydroxyacetone phosphate; Glycerol 3-phosphate; Hydrogen Ion; Isotetradecanoyl-CoA; LPA(a-21:0/0:0); NAD; NADH; PA(a-21:0/a-25:0); Phosphate; TG(a-21:0/a-25:0/i-14:0); Water

References:
PMID 8944226

Pathway: De Novo Triacylglycerol Biosynthesis TG(a-21:0/a-25:0/i-14:0) (SMP0103266, PW104306)